Peptidoglycan biosynthesis in Alloprevotella tannerae (metagenomic species pangenome msp_1789)
Subsystem of Gut microbiome atlas model msp_1789, a genome-scale metabolic model of Alloprevotella tannerae (metagenomic species pangenome msp_1789). It holds 6 reactions.
The model file names no subsystems; reactions are grouped by the subsystem or pathway that their identifiers have in BiGG, VMH, KEGG or MetaCyc, so a group may be only a fragment of its pathway.

- H2O + Bactoprenyl diphosphate → Phosphate + H+ + Undecaprenylphosphate in the cytosol. Undecaprenyl-diphosphate phosphohydrolase (EC 3.6.1.27), no gene assigned.
- Undecaprenylphosphate + UDPMurAc(oyl-L-Ala-D-gamma-Glu-L-Lys-D-Ala-D-Ala) ⇌ UMP + MurAc(oyl-L-Ala-D-gamma-Glu-L-Lys-D-Ala-D-Ala)-diphospho- undecaprenol in the cytosol. UDPMurAc(oyl-L-Ala-D-gamma-Glu-L-Lys-D-Ala-D-Ala):undecaprenyl- (EC 2.7.8.13), no gene assigned.
- Undecaprenylphosphate + UDP-N-acetylmuramoyl-L-alanyl-D-glutamyl-6-carboxy-L-lysyl-D-alanyl- D-alanine ⇌ UMP + Undecaprenyl-diphospho-N-acetylmuramoyl-L-alanyl-D-glutamyl-meso-2-6-diaminopimeloyl-D-alanyl-D-alanine in the cytosol. UDPMurAc(oyl-L-Ala-D-gamma-Glu-L-Lys-D-Ala-D-Ala):undecaprenyl- (EC 2.7.8.13), no gene assigned.
- UDP-N-acetylglucosamine + Undecaprenyl-diphospho-N-acetylmuramoyl-L-alanyl-D-glutamyl-meso-2-6-diaminopimeloyl-D-alanyl-D-alanine ⇌ UDP + Undecaprenyl-diphospho-N-acetylmuramoyl--N-acetylglucosamine-L-ala-D-glu-meso-2-6-diaminopimeloyl-D-ala-D-ala in the cytosol. UDP-N-acetylglucosamine-N-acetylmuramyl-(pentapeptide)pyrophosphoryl-undecaprenol N-acetylglucosamine transferase (EC 2.4.1.227), no gene assigned.
- UDP-N-acetylglucosamine + MurAc(oyl-L-Ala-D-gamma-Glu-L-Lys-D-Ala-D-Ala)-diphospho- undecaprenol ⇌ UDP + Undecaprenyl-diphospho-N-acetylmuramoyl-(N-acetylglucosamine)-L-alanyl-gamma-D-glutamyl-L-lysyl-D-alanyl-D-alanine in the cytosol. UDP-N-acetylglucosamine-N-acetylmuramyl-(pentapeptide)pyrophosphoryl-undecaprenol N-acetylglucosamine transferase (EC 2.4.1.227), no gene assigned.
- ATP + NH3 + Undecaprenyl-diphospho-N-acetylmuramoyl-(N-acetylglucosamine)-L-alanyl-gamma-D-glutamyl-L-lysyl-D-alanyl-D-alanine → ADP + Phosphate + H+ + Undecaprenyl-diphospho-N-acetylmuramoyl-(N-acetylglucosamine)-L-alanyl-D-isoglutaminyl-L-lysyl-D-alanyl-D-alanine in the cytosol. Undecaprenyl-diphospho-N-acetylmuramoyl-(N-acetylglucosamine)- (EC 6.3.1.2), no gene assigned.